Cardiolipin Biosynthesis CL(10:0/i-18:0/i-19:0/i-24:0) (SMP0182169)

Organism: Homo sapiens
Category: Metabolite Pathway / Metabolic

Description:
Cardiolipin (CL) is an important component of the inner mitochondrial membrane where it constitutes about 20% of the total lipid composition. It is essential for the optimal function of numerous enzymes that are involved in mitochondrial energy metabolism (Wikipedia). Cardiolipin biosynthesis occurs mainly in the mitochondria, but there also exists an alternative synthesis route for CDP-diacylglycerol that takes place in the endoplasmic reticulum. This second route may supplement this pathway. All membrane-localized enzymes are coloured dark green in the image. First, dihydroxyacetone phosphate (or glycerone phosphate) from glycolysis is used by the cytosolic enzyme glycerol-3-phosphate dehydrogenase [NAD(+)] to synthesize sn-glycerol 3-phosphate. Second, the mitochondrial outer membrane enzyme glycerol-3-phosphate acyltransferase esterifies an acyl-group to the sn-1 position of sn-glycerol 3-phosphate to form 1-acyl-sn-glycerol 3-phosphate (lysophosphatidic acid or LPA). Third, the enzyme 1-acyl-sn-glycerol-3-phosphate acyltransferase converts LPA into phosphatidic acid (PA or 1,2-diacyl-sn-glycerol 3-phosphate) by esterifying an acyl-group to the sn-2 position of the glycerol backbone. PA is then transferred to the inner mitochondrial membrane to continue cardiolipin synthesis. Fourth, magnesium-dependent phosphatidate cytidylyltransferase catalyzes the conversion of PA into CDP-diacylglycerol. Fifth, CDP-diacylglycerol--glycerol-3-phosphate 3-phosphatidyltransferase synthesizes phosphatidylglycerophosphate (PGP). Sixth, phosphatidylglycerophosphatase and protein-tyrosine phosphatase dephosphorylates PGP to form phosphatidylglycerol (PG). Last, cardiolipin synthase catalyzes the synthesis of cardiolipin by transferring a phosphatidyl group from a second CDP-diacylglycerol to PG. It requires a divalent metal cation cofactor.

Reactions among these elements:
1. Dihydroxyacetone phosphate + NADH => Glycerol 3-phosphate + NAD; catalysed by Glycerol-3-phosphate dehydrogenase [NAD(+)], cytoplasmic (GPD1)
2. Decanoyl-CoA + Glycerol 3-phosphate => Coenzyme A + LysoPA(10:0/0:0); catalysed by Glycerol-3-phosphate acyltransferase (GPAM), glycerol-3-phosphate acyltransferase
3. LysoPA(10:0/0:0) + Isooctadecanoyl-CoA => Coenzyme A + PA(10:0/i-18:0); catalysed by 1-Acyl-sn-glycerol-3-phosphate acyltransferase epsilon

Proteins:
Glycerol-3-phosphate dehydrogenase [NAD(+)], cytoplasmic (GPD1, P21695); 1-Acyl-sn-glycerol-3-phosphate acyltransferase epsilon (AGPAT5, Q9NUQ2); Phosphatidate cytidylyltransferase 2 (CDS2, O95674); CDP-diacylglycerol--glycerol-3-phosphate 3-phosphatidyltransferase, mitochondrial (PGS1, Q32NB8); Phosphatidylglycerophosphatase and protein-tyrosine phosphatase 1 (PTPMT1, Q8WUK0); Cardiolipin synthase (CRLS1, Q9UJA2); Glycerol-3-phosphate acyltransferase

Genes in the diagram:
GPAM

Metabolites:
CDP-DG(i-19:0/i-24:0); Coenzyme A; Cytidine monophosphate; Cytidine triphosphate; Decanoyl-CoA; Dihydroxyacetone phosphate; Glycerol 3-phosphate; Hydrogen Ion; Isooctadecanoyl-CoA; LysoPA(10:0/0:0); NAD; NADH; PA(10:0/i-18:0); PG(16:0/16:0); Phosphate; Pyrophosphate; Water

References:
PMID 16678169, PMID 21173190, PMID 22409430, PMID 18238778, PMID 16460752, PMID 24549054, PMID 7772607, PMID 14702039, PMID 17974005